Pyrimidine catabolism in Pseudomonas fluorescens LMG 5329
Subsystem of AGORA2 Pseudomonas fluorescens LMG 5329, a genome-scale metabolic model of Pseudomonas fluorescens LMG 5329, version 2.01. It holds 16 reactions and 11 genes.
Reactions are grouped by the subsystem they have in other AGORA2 strains.

- cytosine + Water + proton → Ammonium + uracil in the cytoplasm. Cytosine Deaminase (EC 3.5.4.1), encoded by K814_RS21800. Rhea 20608; KEGG R00974; MetaNetX MNXR96927.
- 5,6-dihydrouracil + Water → N-carbamoyl-beta-alaninate + proton in the cytoplasm. Dihydropyrimidinase (5, 6-Dihydrouracil) (EC 3.5.2.2), encoded by K814_RS28555. Rhea 16124; KEGG R02269; MetaNetX MNXR97432.
- N-carbamoyl-beta-alaninate + Water + 2 proton → beta-alanine + Carbon dioxide + Ammonium in the cytoplasm. B-Ureidopropionase (EC 3.5.1.6), encoded by K814_RS15525 or K814_RS09570 or K814_RS10630. KEGG R00905; MetaNetX MNXR96347.
- 5,6-dihydrothymine + Water → 3-Ureidoisobutyrate + proton in the cytoplasm. Dihydropyrimidinase (Dihydrothymine) (EC 3.5.2.2), encoded by K814_RS28555. MetaNetX MNXR97433.
- 3-Ureidoisobutyrate + Water + 2 proton → D-3-Amino-isobutanoate + Carbon dioxide + Ammonium in the cytoplasm. Beta-Ureidopropionase (D-3-Amino-Isobutanoate Forming), encoded by K814_RS10630 or K814_RS15525 or K814_RS09570. MetaNetX MNXR96346.
- 5,6-dihydrothymine + Nicotinamide adenine dinucleotide phosphate ⇌ proton + Nicotinamide adenine dinucleotide phosphate - reduced + Thymine in the cytoplasm. Dihydrothymin Dehydrogenase (NADP) (EC 1.3.1.2), encoded by K814_RS28545. MetaNetX MNXR97815.
- hydrogenphosphate + Thymidine ⇌ 2-Deoxy-D-ribose 1-phosphate + Thymine in the cytoplasm. Thymidine Phosphorylase (EC 2.4.2.2, 2.4.2.4), encoded by K814_RS16015. KEGG R01570; MetaNetX MNXR104887.
- 5,6-dihydrouracil + Nicotinamide adenine dinucleotide phosphate → proton + Nicotinamide adenine dinucleotide phosphate - reduced + uracil in the cytoplasm. dihydrouracil dehydrogenase (NADP) irreversible, encoded by K814_RS28545.
- dUTP + Water → dUMP + proton + Diphosphate in the cytoplasm. DUTP Diphosphatase (EC 3.6.1.-, 3.6.1.23, 3.6.1.9), encoded by K814_RS26350. Rhea 10251; KEGG R02100; MetaNetX MNXR97822.
- dUMP + Water → Deoxyuridine + hydrogenphosphate in the cytoplasm. 5-Nucleotidase (dUMP) (EC 3.1.3.5, 3.1.3.89), encoded by K814_RS11025 or K814_RS25885. Rhea 29358; KEGG R02102; MetaNetX MNXR102028.
- 5-Methylcytosine + Water + proton → Ammonium + Thymine in the cytoplasm. 5-Methylcytosine aminohydrolase (EC 3.5.4.1), encoded by K814_RS21800. MetaNetX MNXR83288.
- dCMP + Water → Deoxycytidine + hydrogenphosphate in the cytoplasm. 5-Nucleotidase (dCMP) (EC 3.1.3.5, 3.1.3.89), encoded by K814_RS11025. Rhea 29366; KEGG R01664; MetaNetX MNXR102033.
- CMP + Water → Cytidine + hydrogenphosphate in the cytoplasm. 5-Nucleotidase (CMP) (EC 3.1.3.5, 3.1.3.91), encoded by K814_RS11025. Rhea 29370; KEGG R00511; MetaNetX MNXR102034.
- dTMP + Water → hydrogenphosphate + Thymidine in the cytoplasm. 5-Nucleotidase (dTMP) (EC 3.1.3.35, 3.1.3.5, 3.1.3.89), encoded by K814_RS11025. Rhea 11083; KEGG R01569; MetaNetX MNXR102035.
- Water + P1,P4-Bis(5-uridyl) tetraphosphate; UppppU ⇌ 2 proton + UMP + UTP in the cytoplasm. P1,P4-Bis(5-nucleosyl)-tetraphosphate nucleotidohydrolase (EC 3.6.1.17), encoded by K814_RS27695. MetaNetX MNXR73713.
- Water + UMP → hydrogenphosphate + Uridine in the cytoplasm. 5-Nucleotidase (UMP) (EC 3.1.3.5), encoded by K814_RS11025. Rhea 29362; KEGG R00963; MetaNetX MNXR102032.